CC (cumbof/muODE): bile acid 7alpha-dehydroxylation
Organism: an organism or community that the file does not name
4 reactions and 3 genes.

1. BAI3OXO-OXRED-RXN (rxn19220_c0), EC 1.3.1.115
   NAD + 3-dehydrocholoyl-CoA -> H+ + NADH + 3-dehydro-delta4-choloyl-CoA  (cytosol)
   Genes: CP102277_1_1910

2. 3-oxocholoyl-CoA 4-desaturase (rxn41945_c0), EC 1.3.1.115
   NAD + 3-dehydrochenodeoxycholoyl-CoA <-> H+ + NADH + 7alpha-hydroxy-3-oxochol-4-en-24-oyl-CoA  (cytosol)
   Genes: CP102277_1_1910

3. rxn43871_c0, EC 1.3.1.114
   H+ + NADH + 12-alpha-hydroxy-3 oxochol-4-enoate -> NAD + (5beta,12alpha)-12-hydroxy-3-oxocholan-24-oate  (cytosol)
   Genes: CP102277_1_1232 or CP102277_1_1644

4. 3-dehydro-bile acid Δ4,6-reductase (rxn90082_c0), EC 1.3.1.114
   H+ + NADH + 3-oxochol-4-en-24-oate-c0 -> NAD + 3-Oxo-5beta-cholanate  (cytosol)
   Genes: CP102277_1_1232 or CP102277_1_1644

Genes: CP102277_1_1910, CP102277_1_1232, CP102277_1_1644